Taurine and hypotaurine metabolism in Gardnerella vaginalis
Subsystem of 2702.172 (emmamglass/bacterialvaginosis_interactions), a genome-scale metabolic model of Gardnerella vaginalis. It holds 3 reactions and 2 genes.
The model file names no subsystems; reactions are grouped by the subsystem or pathway that their identifiers have in BiGG, VMH, KEGG or MetaCyc, so a group may be only a fragment of its pathway.
Gene identifiers with a prefix, such as gvh:HMPREF9231_0975, appear to be sequence matches in KEGG and can belong to other species.

reaction | equation | compartment | EC | gene rule | PMID
Acetyl-Coa:Phosphate Acetyltransferase | Phosphate + Acetyl-CoA ⇌ CoA + Acetylphosphate | cytosol | 2.3.1.8 | gvh:HMPREF9231_0975 | -
Acetate Kinase (Ec:2.7.2.1) | ATP + Acetate ⇌ ADP + Acetylphosphate | cytosol | 2.7.2.1, 2.7.2.15 | gvg:HMPREF0421_20574 | -
Cysteamine:oxygen oxidoreductase | Cysteamine + O2 ⇌ H+ + Hypotaurine | cytosol | 1.13.11.19 | - | -